Pyrimidine metabolism in an organism or community that the file does not name
Subsystem of modelSbo (franciscozorrilla/Chalmers-iGEM2018), a genome-scale metabolic model of an organism or community that the file does not name. It holds 57 reactions and 35 genes.

1. carbamoyl-phosphate synthase (glutamine-hydrolysing) (r_0250), EC 2.1.3.2, 6.3.5.5
   2 ATP + bicarbonate + H2O + L-glutamine -> 2 ADP + carbamoyl phosphate + 2 H+ + L-glutamate + phosphate  (cytoplasm)
   Genes: KQC40872.1 or KQC42875.1 or (KQC43088.1 and KQC42875.1) or (KQC43088.1 and KQC40872.1) or KQC43088.1
   Note: Reaction included by getModelFromHomology

2. aspartate carbamoyltransferase (r_0214), EC 2.1.3.2, 6.3.5.5
   carbamoyl phosphate + L-aspartate -> H+ + N-carbamoyl-L-aspartate + phosphate  (cytoplasm)
   Genes: KQC40872.1 or KQC42875.1 or KQC43088.1
   Note: Reaction included by getModelFromHomology

3. dihydroorotase (r_0349), EC 3.5.2.3
   (S)-dihydroorotate + H2O <-> H+ + N-carbamoyl-L-aspartate  (cytoplasm)
   Genes: KQC42489.1
   Note: Reaction included by getModelFromHomology

4. cytidine deaminase (r_0314), EC 3.5.4.5
   cytidine + H+ + H2O -> ammonium + uridine  (cytoplasm)
   Genes: KQC42340.1
   Note: Reaction included by getModelFromHomology

5. uridine kinase (ATP:uridine) (r_1077), EC 2.7.1.48
   ATP + uridine -> ADP + H+ + UMP  (cytoplasm)
   Genes: KQC41342.1 or KQC44948.1
   Note: Reaction included by getModelFromHomology

6. UMP kinase (r_1072), EC 2.7.4.14
   ATP + UMP -> ADP + UDP  (cytoplasm)
   Genes: KQC42654.1
   Note: Reaction included by getModelFromHomology

7. uridine kinase (GTP:uridine) (r_1078), EC 2.7.1.48
   GTP + uridine -> GDP + H+ + UMP  (cytoplasm)
   Genes: KQC41342.1 or KQC44948.1
   Note: Reaction included by getModelFromHomology

8. uridine hydrolase (r_4045), EC 3.2.2.3
   H2O + uridine -> D-ribose + uracil  (cytoplasm)
   Genes: KQC44600.1
   Note: Reaction included by getModelFromHomology

9. uracil phosphoribosyltransferase (r_1074), EC 2.4.2.9
   PRPP + uracil -> diphosphate + UMP  (cytoplasm)
   Genes: KQC43448.1
   Note: Reaction included by getModelFromHomology

10. cytidine kinase (GTP) (r_0315), EC 2.7.1.48
   cytidine + GTP -> CMP + GDP + H+  (cytoplasm)
   Genes: KQC41342.1
   Note: Reaction included by getModelFromHomology

11. cytosine deaminase (r_0318), EC 3.5.4.1
   cytosine + H+ + H2O -> ammonium + uracil  (cytoplasm)
   Genes: KQC40672.1
   Note: Reaction included by getModelFromHomology

12. dCMP deaminase (r_0326), EC 3.5.4.12
   dCMP + H+ + H2O <-> ammonium + dUMP  (cytoplasm)
   Genes: KQC43431.1
   Note: Reaction included by getModelFromHomology

13. thymidylate synthase (r_1045), EC 2.1.1.45
   5,10-methylenetetrahydrofolate + dUMP -> dihydrofolic acid + dTMP  (cytoplasm)
   Genes: KQC41076.1
   Note: Reaction included by getModelFromHomology

14. dTMP kinase (r_0363), EC 2.7.4.9
   ATP + dTMP -> ADP + dTDP  (cytoplasm)
   Genes: KQC42925.1
   Note: Reaction included by getModelFromHomology

15. nucleoside diphosphate kinase (r_0799), EC 2.7.4.6
   ATP + dTDP -> ADP + dTTP  (cytoplasm)
   Genes: KQC42691.1
   Note: Reaction included by getModelFromHomology

16. uridylate kinase (dUMP) (r_1079), EC 2.7.4.14
   ATP + dUMP -> ADP + dUDP  (cytoplasm)
   Genes: KQC42654.1
   Note: Reaction included by getModelFromHomology

17. nucleoside diphosphate kinase (r_0803), EC 2.7.4.6
   ATP + dUDP <-> ADP + dUTP  (cytoplasm)
   Genes: KQC42691.1
   Note: Reaction included by getModelFromHomology

18. dUTP diphosphatase (r_0364), EC 3.6.1.23
   dUTP + H2O -> diphosphate + dUMP + H+  (cytoplasm)
   Genes: KQC42912.1 or KQC45648.1
   Note: Reaction included by getModelFromHomology

19. deoxycytidine deaminase (r_0329), EC 3.5.4.5
   deoxycytidine + H+ + H2O -> 2'-deoxyuridine + ammonium  (cytoplasm)
   Genes: KQC42340.1
   Note: Reaction included by getModelFromHomology

20. dihydoorotic acid dehydrogenase (r_0453), EC 1.3.98.1
   (S)-dihydroorotate + fumarate -> orotate + succinate  (cytoplasm)
   Genes: KQC42820.1
   Note: Reaction included by getModelFromHomology

21. orotate phosphoribosyltransferase (r_0820), EC 2.4.2.10
   diphosphate + orotidine 5'-(dihydrogen phosphate) <-> orotate + PRPP  (cytoplasm)
   Genes: KQC41672.1 or KQC42017.1
   Note: Reaction included by getModelFromHomology

22. L-allo-threonine dehydrogenase (r_0676), EC 1.1.1.381
   L-allothreonine + NADP(+) <-> H+ + L-2-amino-3-oxobutanoate + NADPH  (cytoplasm)
   Genes: KQC41976.1
   Note: Reaction included by getModelFromHomology

23. L-serine dehydrogenase (r_0690), EC 1.1.1.381
   L-serine + NADP(+) -> H+ + L-alpha-formylglycine + NADPH  (cytoplasm)
   Genes: KQC41976.1
   Note: Reaction included by getModelFromHomology

24. nucleoside diphosphatase (r_0788), EC 3.6.1.5
   ADP + H2O -> AMP + H+ + phosphate  (cytoplasm)
   Genes: KQC44315.1
   Note: Reaction included by getModelFromHomology

25. nucleoside diphosphatase (r_0789), EC 3.6.1.5
   GDP + H2O -> GMP + H+ + phosphate  (cytoplasm)
   Genes: KQC44315.1
   Note: Reaction included by getModelFromHomology

26. nucleoside diphosphatase (r_0790), EC 3.6.1.5
   H2O + UDP -> H+ + phosphate + UMP  (cytoplasm)
   Genes: KQC44315.1
   Note: Reaction included by getModelFromHomology

27. nucleoside diphosphate kinase (r_0800), EC 2.7.4.6
   ATP + GDP -> ADP + GTP  (cytoplasm)
   Genes: KQC42691.1
   Note: Reaction included by getModelFromHomology

28. nucleoside diphosphate kinase (r_0802), EC 2.7.4.6
   ATP + dIDP <-> ADP + dITP  (cytoplasm)
   Genes: KQC42691.1
   Note: Reaction included by getModelFromHomology

29. nucleoside triphosphatase (r_0804), EC 3.6.1.5
   GTP + H2O -> GDP + H+ + phosphate  (cytoplasm)
   Genes: KQC40953.1 or KQC42129.1 or KQC42629.1 or KQC44315.1 or KQC45723.1
   Note: Reaction included by getModelFromHomology

30. nucleoside-diphosphate kinase (ATP:UDP) (r_0811), EC 2.7.4.6
   ATP + UDP -> ADP + UTP  (cytoplasm)
   Genes: KQC42691.1
   Note: Reaction included by getModelFromHomology

31. CTP synthase (glutamine) (r_0306), EC 6.3.4.2
   ATP + H2O + L-glutamine + UTP -> ADP + CTP + 2 H+ + L-glutamate + phosphate  (cytoplasm)
   Genes: KQC42881.1 or KQC45381.1
   Note: Reaction included by getModelFromHomology

32. nucleoside triphosphatase (r_0806), EC 3.6.1.5
   CTP + H2O -> CDP + H+ + phosphate  (cytoplasm)
   Genes: KQC44315.1
   Note: Reaction included by getModelFromHomology

33. nucleoside diphosphatase (r_0792), EC 3.6.1.5
   CDP + H2O -> CMP + H+ + phosphate  (cytoplasm)
   Genes: KQC44315.1
   Note: Reaction included by getModelFromHomology

34. nucleoside diphosphate kinase (r_0795), EC 2.7.4.6
   ATP + CDP -> ADP + CTP  (cytoplasm)
   Genes: KQC42691.1
   Note: Reaction included by getModelFromHomology

35. ribonucleotide reductase (r_0976), EC 1.17.4.1
   CDP + TRX1 -> dCDP + H2O + TRX1 disulphide  (cytoplasm)
   Genes: KQC42993.1 or KQC43272.1 or KQC43717.1 or KQC44384.1
   Note: Reaction included by getModelFromHomology

36. nucleoside diphosphate kinase (r_0797), EC 2.7.4.6
   ATP + dCDP -> ADP + dCTP  (cytoplasm)
   Genes: KQC42691.1
   Note: Reaction included by getModelFromHomology

37. dCTP deaminase (r_0327), EC 3.5.4.12
   dCTP + H+ + H2O -> ammonium + dUTP  (cytoplasm)
   Genes: KQC43431.1
   Note: Reaction included by getModelFromHomology

38. CTP synthase (NH3) (r_0307), EC 6.3.4.2
   ammonium + ATP + UTP -> ADP + CTP + 2 H+ + phosphate  (cytoplasm)
   Genes: KQC42881.1 or KQC45381.1
   Note: Reaction included by getModelFromHomology

39. nucleoside triphosphatase (r_0805), EC 3.6.1.5
   H2O + UTP -> H+ + phosphate + UDP  (cytoplasm)
   Genes: KQC44315.1
   Note: Reaction included by getModelFromHomology

40. orotidine-5'-phosphate decarboxylase (r_0821), EC 4.1.1.23
   H+ + orotidine 5'-(dihydrogen phosphate) -> CO2 + UMP  (cytoplasm)
   Genes: KQC44293.1
   Note: Reaction included by getModelFromHomology

41. purine-nucleoside phosphorylase (r_0943), EC 2.4.2.1, 2.4.2.28, 3.2.2.3
   nicotinamide ribose + phosphate -> alpha-D-ribose 1-phosphate(2-) + H+ + nicotinamide  (cytoplasm)
   Genes: KQC44600.1 and KQC42144.1 and KQC42311.1
   Note: Reaction included by getModelFromHomology

42. guanosine phosphorylase (r_0949), EC 2.4.2.1
   guanosine + phosphate <-> alpha-D-ribose 1-phosphate(2-) + guanine  (cytoplasm)
   Genes: KQC42311.1
   Note: Reaction included by getModelFromHomology

43. inosine phosphorylase (r_0951), EC 2.4.2.1
   inosine + phosphate <-> alpha-D-ribose 1-phosphate(2-) + hypoxanthine  (cytoplasm)
   Genes: KQC42311.1
   Note: Reaction included by getModelFromHomology

44. guanosine phosphorylase (r_0950), EC 2.4.2.1
   guanosine + phosphate <-> alpha-D-ribose 1-phosphate(2-) + guanine  (mitochondrion)
   Genes: KQC42311.1
   Note: Reaction included by getModelFromHomology

45. ribonucleotide reductase (r_0974), EC 1.17.4.1
   ADP + TRX1 -> dADP + H2O + TRX1 disulphide  (cytoplasm)
   Genes: KQC42993.1 or KQC43272.1 or KQC43717.1 or KQC44384.1
   Note: Reaction included by getModelFromHomology

46. nucleoside diphosphate kinase (r_0796), EC 2.7.4.6
   ATP + dADP -> ADP + dATP  (cytoplasm)
   Genes: KQC42691.1
   Note: Reaction included by getModelFromHomology

47. ribonucleotide reductase (r_0975), EC 1.17.4.1
   ADP + TRX1 -> dADP + H2O + TRX1 disulphide  (nucleus)
   Genes: KQC42993.1 or KQC43272.1 or KQC43717.1 or KQC44384.1
   Note: Reaction included by getModelFromHomology

48. ribonucleotide reductase (r_0977), EC 1.17.4.1
   CDP + TRX1 -> dCDP + H2O + TRX1 disulphide  (nucleus)
   Genes: KQC42993.1 or KQC43272.1 or KQC43717.1 or KQC44384.1
   Note: Reaction included by getModelFromHomology

49. ribonucleotide reductase (r_0978), EC 1.17.4.1
   GDP + TRX1 -> dGDP + H2O + TRX1 disulphide  (cytoplasm)
   Genes: KQC42993.1 or KQC43272.1 or KQC43717.1 or KQC44384.1
   Note: Reaction included by getModelFromHomology

50. nucleoside diphosphate kinase (r_0798), EC 2.7.4.6
   ATP + dGDP -> ADP + dGTP  (cytoplasm)
   Genes: KQC42691.1
   Note: Reaction included by getModelFromHomology

51. ribonucleotide reductase (r_0979), EC 1.17.4.1
   GDP + TRX1 -> dGDP + H2O + TRX1 disulphide  (nucleus)
   Genes: KQC42993.1 or KQC43272.1 or KQC43717.1 or KQC44384.1
   Note: Reaction included by getModelFromHomology

52. UMP kinase (r_1073), EC 2.7.4.14
   ATP + UMP -> ADP + UDP  (nucleus)
   Genes: KQC42654.1
   Note: Reaction included by getModelFromHomology

53. uridylate kinase (dUMP) (r_1080), EC 2.7.4.14
   ATP + dUMP -> ADP + dUDP  (nucleus)
   Genes: KQC42654.1
   Note: Reaction included by getModelFromHomology

54. ATPase, cytosolic (r_0227), EC 3.6.1.5, 3.6.3.6
   ATP [cytoplasm] + H2O [cytoplasm] -> ADP [cytoplasm] + H+ [extracellular] + phosphate [cytoplasm]
   Genes: KQC44315.1
   Note: Reaction included by getModelFromHomology

55. nucleoside diphosphatase (r_0793), EC 3.6.1.5
   H2O + IDP -> H+ + IMP + phosphate  (cytoplasm)
   Genes: KQC44315.1
   Note: Reaction included by getModelFromHomology

56. nucleoside diphosphate kinase (r_0801), EC 2.7.4.6
   ATP + IDP -> ADP + ITP  (cytoplasm)
   Genes: KQC42691.1
   Note: Reaction included by getModelFromHomology

57. nucleoside triphosphatase (r_0807), EC 3.6.1.5
   H2O + ITP -> H+ + IDP + phosphate  (cytoplasm)
   Genes: KQC44315.1
   Note: Reaction included by getModelFromHomology